Organism: Bos taurus
Category: Metabolic
Propagated by homology from PW017834

## Summary
A triglyceride (TG, triacylglycerol, TAG, or triacylglyceride) is an ester derived from glycerol and three fatty acids. Triglycerides are the main constituents of body fat in humans and other animals, as well as vegetable fat. They are also present in the blood to enable the bidirectional transference of adipose fat and blood glucose from the liver, and are a major component of human skin oils (Wikipedia). De novo biosynthesis of triglycerides is also known as the phosphatidic acid pathway, and it is mainly associated with the liver and adipose tissue. All membrane-localized enzymes are coloured dark green in the image. First, dihydroxyacetone phosphate (or glycerone phosphate) from glycolysis is used by the cytosolic enzyme glycerol-3-phosphate dehydrogenase [NAD(+)] to synthesize sn-glycerol 3-phosphate. Second, the mitochondrial outer membrane enzyme glycerol-3-phosphate acyltransferase esterifies an acyl-group to the sn-1 position of sn-glycerol 3-phosphate to form 1-acyl-sn-glycerol 3-phosphate (lysophosphatidic acid or LPA). The next three steps are localized to the endoplasmic reticulum membrane. The enzyme 1-acyl-sn-glycerol-3-phosphate acyltransferase converts LPA into phosphatidic acid (1,2-diacyl-sn-glycerol 3-phosphate) by esterifying an acyl-group to the sn-2 position of the glycerol backbone. Next, magnesium-dependent phosphatidate phosphatase catalyzes the conversion of phosphatidic acid into diacylglycerol. Last, the enzyme diacylglycerol O-acyltransferase synthesizes triacylglycerol from diacylglycerol and a fatty acyl-CoA.

## Proteins
Glycerol-3-phosphate dehydrogenase [NAD(+)], cytoplasmic (GPD1, Q5EA88); Dihydroxyacetone phosphate acyltransferase (GNPAT, A4IF87); Lipin 1 (LPIN1, E1BPE8); Diacylglycerol O-acyltransferase 1 (DGAT1, Q8MK44); 1-acyl-sn-glycerol-3-phosphate acyltransferase alpha (AGPAT1, Q95JH2)

## Metabolites
Coenzyme A; DG(15:0/15:0/0:0); Dihydroxyacetone phosphate; Glycerol 3-phosphate; Gondoyl-CoA; Hydrogen Ion; LPA(15:0/0:0); NAD; NADH; PA(15:0/15:0); Pentadecanoyl-CoA; Phosphate; TG(15:0/15:0/20:1(11Z)); Water

## Reactions
1. NADH + Dihydroxyacetone phosphate + Hydrogen Ion => NAD + Glycerol 3-phosphate; catalyst: Glycerol-3-phosphate dehydrogenase [NAD(+)], cytoplasmic (GPD1)
2. Pentadecanoyl-CoA + Glycerol 3-phosphate => Coenzyme A + LPA(15:0/0:0); catalyst: Dihydroxyacetone phosphate acyltransferase (GNPAT)
3. Transport: LPA(15:0/0:0) [Mitochondrial Outer Membrane] => LPA(15:0/0:0) [Endoplasmic Reticulum Membrane]
4. Pentadecanoyl-CoA + LPA(15:0/0:0) => Coenzyme A + PA(15:0/15:0); catalyst: 1-acyl-sn-glycerol-3-phosphate acyltransferase alpha (AGPAT1)
5. Water + PA(15:0/15:0) => Phosphate + DG(15:0/15:0/0:0); catalyst: Lipin 1 (LPIN1)
6. Gondoyl-CoA + DG(15:0/15:0/0:0) => Coenzyme A + TG(15:0/15:0/20:1(11Z)); catalyst: Diacylglycerol O-acyltransferase 1 (DGAT1)

## Linked pathways
Glycolysis via Dihydroxyacetone phosphate

## References
PMID 8944226

Pathway: De Novo Triacylglycerol Biosynthesis TG(15:0/15:0/20:1(11Z)) (SMP0073504, PW074520)